# Biosynthesis of cofactors - Aeromonas hydrophila AL06-06 (part 1 of 2)
KEGG pathway ahh01240
Organism: Aeromonas hydrophila AL06-06 (Prokaryotes > Bacteria > other Gammaproteobacteria > Aeromonas)
Genes are placed on KEGG's reference pathway by orthology. The organism may not use every step.
Only part of this genome's gene assignments is listed here.
Class: Pathway map

Riboflavin biosynthesis, plants and bacteria, GTP => riboflavin/FMN/FAD (module M00125, complete in this genome):
(1) GTP => 2,5-Diamino-6-(5-phospho-D-ribosylamino)pyrimidin-4(3H)-one. GTP + 4 H2O <=> Formate + 2,5-Diamino-6-(5-phospho-D-ribosylamino)pyrimidin-4(3H)-one + 2 Orthophosphate (R00425, EC 3.5.4.25). Catalysed by GTP cyclohydrolase II: RY45_09830; 3,4-dihydroxy 2-butanone 4-phosphate synthase / GTP cyclohydrolase II: RY45_17175.
(2) 2,5-Diamino-6-(5-phospho-D-ribosylamino)pyrimidin-4(3H)-one => 5-Amino-6-(5'-phosphoribosylamino)uracil. 2,5-Diamino-6-(5-phospho-D-ribosylamino)pyrimidin-4(3H)-one + H2O <=> 5-Amino-6-(5'-phosphoribosylamino)uracil + Ammonia (R03459, EC 3.5.4.26). Catalysed by diaminohydroxyphosphoribosylaminopyrimidine deaminase / 5-amino-6-(5-phosphoribosylamino)uracil reductase: ribD (RY45_17185).
(3) 5-Amino-6-(5'-phosphoribosylamino)uracil => 5-Amino-6-(5'-phospho-D-ribitylamino)uracil. 5-Amino-6-(5'-phospho-D-ribitylamino)uracil + NADP+ <=> 5-Amino-6-(5'-phosphoribosylamino)uracil + NADPH + H+ (R03458, EC 1.1.1.193). Catalysed by diaminohydroxyphosphoribosylaminopyrimidine deaminase / 5-amino-6-(5-phosphoribosylamino)uracil reductase: ribD.
(4) 5-Amino-6-(5'-phospho-D-ribitylamino)uracil => 5-Amino-6-(1-D-ribitylamino)uracil. 5-Amino-6-(5'-phospho-D-ribitylamino)uracil + H2O <=> 5-Amino-6-(1-D-ribitylamino)uracil + Orthophosphate (R07280, EC 3.1.3.104). Catalysed by FMN hydrolase / 5-amino-6-(5-phospho-D-ribitylamino)uracil phosphatase: RY45_02705.
(5) New starting compound: D-Ribulose 5-phosphate => L-3,4-Dihydroxybutan-2-one 4-phosphate. D-Ribulose 5-phosphate <=> L-3,4-Dihydroxybutan-2-one 4-phosphate + Formate (R07281, EC 4.1.99.12). Catalysed by 3,4-dihydroxy 2-butanone 4-phosphate synthase: RY45_06985; 3,4-dihydroxy 2-butanone 4-phosphate synthase / GTP cyclohydrolase II: RY45_17175.
(6) 5-Amino-6-(1-D-ribitylamino)uracil + L-3,4-Dihydroxybutan-2-one 4-phosphate => 6,7-Dimethyl-8-(D-ribityl)lumazine. 5-Amino-6-(1-D-ribitylamino)uracil + L-3,4-Dihydroxybutan-2-one 4-phosphate <=> 6,7-Dimethyl-8-(D-ribityl)lumazine + 2 H2O + Orthophosphate (R04457, EC 2.5.1.78). Catalysed by 6,7-dimethyl-8-ribityllumazine synthase: ribH (RY45_17165).
(7) 6,7-Dimethyl-8-(D-ribityl)lumazine => Riboflavin. 2 6,7-Dimethyl-8-(D-ribityl)lumazine <=> Riboflavin + 5-Amino-6-(1-D-ribitylamino)uracil (R00066, EC 2.5.1.9). Catalysed by riboflavin synthase: RY45_12250, RY45_17180.
(8) Riboflavin => FMN. ATP + Riboflavin <=> ADP + FMN (R00549, EC 2.7.1.26). Catalysed by riboflavin kinase / FMN adenylyltransferase: RY45_03865.
(9) FMN => FAD. ATP + FMN <=> Diphosphate + FAD (R00161, EC 2.7.7.2). Catalysed by riboflavin kinase / FMN adenylyltransferase: RY45_03865.

Menaquinone biosynthesis, chorismate (+ polyprenyl-PP) => menaquinol (module M00116, complete in this genome):
(1) Chorismate <=> Isochorismate (R01717, EC 5.4.4.2). Catalysed by menaquinone-specific isochorismate synthase: RY45_03100.
(2) Isochorismate => 2-Succinyl-5-enolpyruvyl-6-hydroxy-3-cyclohexene-1-carboxylate. Isochorismate + 2-Oxoglutarate <=> 2-Succinyl-5-enolpyruvyl-6-hydroxy-3-cyclohexene-1-carboxylate + CO2 (R08165, EC 2.2.1.9). Catalysed by 2-succinyl-5-enolpyruvyl-6-hydroxy-3-cyclohexene-1-carboxylate synthase: RY45_03095.
(3) 2-Succinyl-5-enolpyruvyl-6-hydroxy-3-cyclohexene-1-carboxylate => (1R,6R)-6-Hydroxy-2-succinylcyclohexa-2,4-diene-1-carboxylate. 2-Succinyl-5-enolpyruvyl-6-hydroxy-3-cyclohexene-1-carboxylate <=> (1R,6R)-6-Hydroxy-2-succinylcyclohexa-2,4-diene-1-carboxylate + Pyruvate (R08166, EC 4.2.99.20). Catalysed by 2-succinyl-6-hydroxy-2,4-cyclohexadiene-1-carboxylate synthase: RY45_03090.
(4) (1R,6R)-6-Hydroxy-2-succinylcyclohexa-2,4-diene-1-carboxylate => 2-Succinylbenzoate. 2-Succinylbenzoate + H2O <=> (1R,6R)-6-Hydroxy-2-succinylcyclohexa-2,4-diene-1-carboxylate (R04031, EC 4.2.1.113). Catalysed by o-succinylbenzoate synthase: RY45_03080.
(5) 2-Succinylbenzoate => 2-Succinylbenzoyl-CoA. ATP + 2-Succinylbenzoate + CoA <=> AMP + Diphosphate + 2-Succinylbenzoyl-CoA (R04030, EC 6.2.1.26). Catalysed by o-succinylbenzoate---CoA ligase: RY45_03075.
(6) 2-Succinylbenzoyl-CoA => 1,4-Dihydroxy-2-naphthoyl-CoA. 2-Succinylbenzoyl-CoA <=> 1,4-Dihydroxy-2-naphthoyl-CoA + H2O (R07263, EC 4.1.3.36). Catalysed by naphthoate synthase: RY45_03085.
(7) 1,4-Dihydroxy-2-naphthoyl-CoA => 1,4-Dihydroxy-2-naphthoate. 1,4-Dihydroxy-2-naphthoyl-CoA + H2O <=> 1,4-Dihydroxy-2-naphthoate + CoA (R07262, EC 3.1.2.28). Catalysed by 1,4-dihydroxy-2-naphthoyl-CoA hydrolase: RY45_13725.
(8) 1,4-Dihydroxy-2-naphthoate + all-trans-Polyprenyl diphosphate => Demethylmenaquinol. all-trans-Polyprenyl diphosphate + 1,4-Dihydroxy-2-naphthoate <=> Demethylmenaquinol + Diphosphate + CO2 (R10757, EC 2.5.1.74). Catalysed by 1,4-dihydroxy-2-naphthoate polyprenyltransferase: RY45_03105.
(9) Demethylmenaquinol => Menaquinol. Demethylmenaquinol + S-Adenosyl-L-methionine <=> Menaquinol + S-Adenosyl-L-homocysteine (R09736, EC 2.1.1.163). Catalysed by demethylmenaquinone methyltransferase / 2-methoxy-6-polyprenyl-1,4-benzoquinol methylase: ubiE (RY45_00690).

Ubiquinone biosynthesis, prokaryotes, chorismate (+ polyprenyl-PP) => ubiquinol (module M00117, complete in this genome):
(1) Chorismate <=> 4-Hydroxybenzoate. 4-Hydroxybenzoate + Pyruvate <=> Chorismate (R01302, EC 4.1.3.40). Catalysed by chorismate lyase: RY45_01185.
(2) 4-Hydroxybenzoate + all-trans-Polyprenyl diphosphate => 4-Hydroxy-3-polyprenylbenzoate. all-trans-Polyprenyl diphosphate + 4-Hydroxybenzoate <=> 4-Hydroxy-3-polyprenylbenzoate + Diphosphate (R05000, EC 2.5.1.39). Catalysed by 4-hydroxybenzoate polyprenyltransferase: ubiA (RY45_01190).
(3) 4-Hydroxy-3-polyprenylbenzoate => 2-Polyprenylphenol. 2-Polyprenylphenol + CO2 <=> 4-Hydroxy-3-polyprenylbenzoate (R04985, EC 4.1.1.98). Catalysed by 4-hydroxy-3-polyprenylbenzoate decarboxylase: RY45_00780; flavin prenyltransferase: RY45_18245.
(4) 2-Polyprenylphenol => 2-Polyprenyl-6-hydroxyphenol. 2-Polyprenylphenol + NADPH + H+ + Oxygen <=> 2-Polyprenyl-6-hydroxyphenol + NADP+ + H2O (R08768, EC 1.14.13.240). Catalysed by 2-polyprenylphenol 6-hydroxylase: RY45_09380.
(5) 2-Polyprenyl-6-hydroxyphenol => 2-Polyprenyl-6-methoxyphenol. 2-Polyprenyl-6-hydroxyphenol + S-Adenosyl-L-methionine <=> 2-Polyprenyl-6-methoxyphenol + S-Adenosyl-L-homocysteine (R08769, EC 2.1.1.222). Catalysed by 2-polyprenyl-6-hydroxyphenyl methylase / 3-demethylubiquinone-9 3-methyltransferase: RY45_11210.
(6) 2-Polyprenyl-6-methoxyphenol => 2-Methoxy-6-all-trans-polyprenyl-1,4-benzoquinol. 2-Polyprenyl-6-methoxyphenol + Oxygen <=> 2-Methoxy-6-all-trans-polyprenyl-1,4-benzoquinol + H2O (R12658, EC 1.14.13.-). Catalysed by 2-octaprenyl-6-methoxyphenol hydroxylase: RY45_09375.
(7) 2-Methoxy-6-all-trans-polyprenyl-1,4-benzoquinol => 5-Methoxy-2-methyl-3-(all-trans-polyprenyl)benzene-1,4-diol. S-Adenosyl-L-methionine + 2-Methoxy-6-all-trans-polyprenyl-1,4-benzoquinol <=> S-Adenosyl-L-homocysteine + 5-Methoxy-2-methyl-3-(all-trans-polyprenyl)benzene-1,4-diol (R09737, EC 2.1.1.201). Catalysed by demethylmenaquinone methyltransferase / 2-methoxy-6-polyprenyl-1,4-benzoquinol methylase: ubiE.
(8) 5-Methoxy-2-methyl-3-(all-trans-polyprenyl)benzene-1,4-diol => 3-Demethylubiquinol. 5-Methoxy-2-methyl-3-(all-trans-polyprenyl)benzene-1,4-diol + Reduced acceptor + Oxygen <=> 3-Demethylubiquinol + Acceptor + H2O (R12067, EC 1.14.99.60). Catalysed by 3-demethoxyubiquinol 3-hydroxylase: ubiF (RY45_16705).
(9) 3-Demethylubiquinol => Ubiquinol. S-Adenosyl-L-methionine + 3-Demethylubiquinol <=> S-Adenosyl-L-homocysteine + Ubiquinol (R12657, EC 2.1.1.64). Catalysed by 2-polyprenyl-6-hydroxyphenyl methylase / 3-demethylubiquinone-9 3-methyltransferase: RY45_11210.

Tetrahydrofolate biosynthesis, GTP => THF (module M00126, complete in this genome):
(1) GTP => Formamidopyrimidine nucleoside triphosphate. GTP + H2O <=> Formamidopyrimidine nucleoside triphosphate (R00428, EC 3.5.4.16). Catalysed by GTP cyclohydrolase IA: folE (RY45_08795).
(2) Formamidopyrimidine nucleoside triphosphate => 2,5-Diaminopyrimidine nucleoside triphosphate. Formamidopyrimidine nucleoside triphosphate + H2O <=> 2,5-Diaminopyrimidine nucleoside triphosphate + Formate (R05046, EC 3.5.4.16). Catalysed by GTP cyclohydrolase IA: folE.
(3) 2,5-Diaminopyrimidine nucleoside triphosphate <=> 2,5-Diamino-6-(5'-triphosphoryl-3',4'-trihydroxy-2'-oxopentyl)-amino-4-oxopyrimidine (R05048, EC 3.5.4.16). Catalysed by GTP cyclohydrolase IA: folE.
(4) 2,5-Diamino-6-(5'-triphosphoryl-3',4'-trihydroxy-2'-oxopentyl)-amino-4-oxopyrimidine => 7,8-Dihydroneopterin 3'-triphosphate. 7,8-Dihydroneopterin 3'-triphosphate + H2O <=> 2,5-Diamino-6-(5'-triphosphoryl-3',4'-trihydroxy-2'-oxopentyl)-amino-4-oxopyrimidine (R04639, EC 3.5.4.16). Catalysed by GTP cyclohydrolase IA: folE.
(5) 7,8-Dihydroneopterin 3'-triphosphate => Dihydroneopterin phosphate. 7,8-Dihydroneopterin 3'-triphosphate + H2O <=> Dihydroneopterin phosphate + Diphosphate (R04638, EC 3.6.1.67). Catalysed by dihydroneopterin triphosphate diphosphatase: RY45_10525.
(6) Dihydroneopterin phosphate => 7,8-Dihydroneopterin. Reaction R04621.
Alternative to steps 5-6: 7,8-Dihydroneopterin 3'-triphosphate => 7,8-Dihydroneopterin. 7,8-Dihydroneopterin 3'-triphosphate + 3 H2O <=> 7,8-Dihydroneopterin + 3 Orthophosphate (R04620, EC 3.1.3.1). Catalysed by alkaline phosphatase: RY45_08735, RY45_08740.
(7) 7,8-Dihydroneopterin => 6-(Hydroxymethyl)-7,8-dihydropterin. 7,8-Dihydroneopterin <=> Glycolaldehyde + 6-(Hydroxymethyl)-7,8-dihydropterin (R03504, EC 4.1.2.25). Catalysed by 7,8-dihydroneopterin aldolase/epimerase/oxygenase: RY45_19925.
(8) 6-(Hydroxymethyl)-7,8-dihydropterin => 6-Hydroxymethyl-7,8-dihydropterin diphosphate. ATP + 6-(Hydroxymethyl)-7,8-dihydropterin <=> AMP + 6-Hydroxymethyl-7,8-dihydropterin diphosphate (R03503, EC 2.7.6.3). Catalysed by 2-amino-4-hydroxy-6-hydroxymethyldihydropteridine diphosphokinase: RY45_18175, RY45_19930, RY45_21195.
(9) From the product of step 7: 6-(Hydroxymethyl)-7,8-dihydropterin => Dihydropteroate. 6-(Hydroxymethyl)-7,8-dihydropterin + 4-Aminobenzoate <=> Dihydropteroate + H2O (R03066, EC 2.5.1.15). Catalysed by dihydropteroate synthase: folP (RY45_17075).
(10) From the product of step 8: 6-Hydroxymethyl-7,8-dihydropterin diphosphate => Dihydropteroate. 6-Hydroxymethyl-7,8-dihydropterin diphosphate + 4-Aminobenzoate <=> Diphosphate + Dihydropteroate (R03067, EC 2.5.1.15). Catalysed by dihydropteroate synthase: folP.
(11) Dihydropteroate => Dihydrofolate. ATP + Dihydropteroate + L-Glutamate <=> ADP + Orthophosphate + Dihydrofolate (R02237, EC 6.3.2.12, 6.3.2.17). Catalysed by dihydrofolate synthase / folylpolyglutamate synthase: RY45_14065.
(12) Dihydrofolate <=> Tetrahydrofolate. Tetrahydrofolate + NAD+ <=> Dihydrofolate + NADH + H+ (R00936, EC 1.5.1.3). Catalysed by dihydrofolate reductase: RY45_17400. Alternatively: Tetrahydrofolate + NADP+ <=> Dihydrofolate + NADPH + H+ (R00939, EC 1.5.1.3). Catalysed by dihydrofolate reductase: RY45_17400.

Thiamine biosynthesis, prokaryotes, AIR (+ DXP/tyrosine) => TMP/TPP (module M00127, complete in this genome):
(1) Sulfur-carrier protein => Adenylyl-[sulfur-carrier protein]. Sulfur-carrier protein + ATP <=> Adenylyl-[sulfur-carrier protein] + Diphosphate (R07459, EC 2.7.7.73). Catalysed by sulfur carrier protein ThiS adenylyltransferase: RY45_02520.
(2) Adenylyl-[sulfur-carrier protein] => Thiocarboxy-[sulfur-carrier protein]. [Enzyme]-S-sulfanylcysteine + Adenylyl-[sulfur-carrier protein] + Reduced acceptor <=> AMP + Thiocarboxy-[sulfur-carrier protein] + [Enzyme]-cysteine + Acceptor (R07461, EC 2.8.1.4). Catalysed by tRNA uracil 4-sulfurtransferase: RY45_09265.
(3) New starting compound: L-Tyrosine => Iminoglycine. L-Tyrosine + S-Adenosyl-L-methionine + Reduced acceptor <=> Iminoglycine + 4-Cresol + 5'-Deoxyadenosine + L-Methionine + Acceptor (R10246, EC 4.1.99.19). Catalysed by 2-iminoacetate synthase: thiH (RY45_02535).
(4) 1-Deoxy-D-xylulose 5-phosphate + Iminoglycine + Thiocarboxy-[sulfur-carrier protein] => 2-[(2R,5Z)-2-Carboxy-4-methylthiazol-5(2H)-ylidene]ethyl phosphate. 1-Deoxy-D-xylulose 5-phosphate + Iminoglycine + Thiocarboxy-[sulfur-carrier protein] <=> 2-[(2R,5Z)-2-Carboxy-4-methylthiazol-5(2H)-ylidene]ethyl phosphate + Sulfur-carrier protein + 2 H2O (R10247, EC 2.8.1.10). Catalysed by thiazole synthase: RY45_02530.
(5) 2-[(2R,5Z)-2-Carboxy-4-methylthiazol-5(2H)-ylidene]ethyl phosphate => 2-(2-Carboxy-4-methylthiazol-5-yl)ethyl phosphate. Reaction R09977.
(6) New starting compound: Aminoimidazole ribotide => 4-Amino-2-methyl-5-(phosphooxymethyl)pyrimidine. Aminoimidazole ribotide + S-Adenosyl-L-methionine <=> 4-Amino-2-methyl-5-(phosphooxymethyl)pyrimidine + 5'-Deoxyadenosine + L-Methionine + Formate + CO (R03472, EC 4.1.99.17). Catalysed by phosphomethylpyrimidine synthase: RY45_02510.
(7) 4-Amino-2-methyl-5-(phosphooxymethyl)pyrimidine => 4-Amino-5-hydroxymethyl-2-methylpyrimidine diphosphate. ATP + 4-Amino-2-methyl-5-(phosphooxymethyl)pyrimidine <=> ADP + 4-Amino-5-hydroxymethyl-2-methylpyrimidine diphosphate (R04509, EC 2.7.4.7). Catalysed by hydroxymethylpyrimidine kinase / phosphomethylpyrimidine kinase / thiamine-phosphate diphosphorylase: RY45_02515.
(8) 4-Amino-5-hydroxymethyl-2-methylpyrimidine diphosphate + 2-(2-Carboxy-4-methylthiazol-5-yl)ethyl phosphate => Thiamin monophosphate. 4-Amino-5-hydroxymethyl-2-methylpyrimidine diphosphate + 2-(2-Carboxy-4-methylthiazol-5-yl)ethyl phosphate <=> Thiamin monophosphate + Diphosphate + CO2 (R10712, EC 2.5.1.3). Catalysed by hydroxymethylpyrimidine kinase / phosphomethylpyrimidine kinase / thiamine-phosphate diphosphorylase: RY45_02515.
(9) Thiamin monophosphate => Thiamin diphosphate. ATP + Thiamin monophosphate <=> ADP + Thiamin diphosphate (R00617, EC 2.7.4.16). Catalysed by thiamine-monophosphate kinase: RY45_17155.

Siroheme biosynthesis, glutamyl-tRNA => siroheme (module M00846, complete in this genome):
(1) L-Glutamyl-tRNA(Glu) => (S)-4-Amino-5-oxopentanoate. L-Glutamyl-tRNA(Glu) + NADPH + H+ <=> (S)-4-Amino-5-oxopentanoate + tRNA(Glu) + NADP+ (R04109, EC 1.2.1.70). Catalysed by glutamyl-tRNA reductase: hemA (RY45_16250).
(2) (S)-4-Amino-5-oxopentanoate => 5-Aminolevulinate. 5-Aminolevulinate <=> (S)-4-Amino-5-oxopentanoate (R02272, EC 5.4.3.8). Catalysed by glutamate-1-semialdehyde 2,1-aminomutase: RY45_18090.
(3) 5-Aminolevulinate => Porphobilinogen. 2 5-Aminolevulinate <=> Porphobilinogen + 2 H2O (R00036, EC 4.2.1.24). Catalysed by porphobilinogen synthase: RY45_00725.
(4) Porphobilinogen => Hydroxymethylbilane. 4 Porphobilinogen + H2O <=> Hydroxymethylbilane + 4 Ammonia (R00084, EC 2.5.1.61). Catalysed by hydroxymethylbilane synthase: RY45_02665.
(5) Hydroxymethylbilane => Uroporphyrinogen III. Hydroxymethylbilane <=> Uroporphyrinogen III + H2O (R03165, EC 4.2.1.75). Catalysed by uroporphyrinogen-III synthase: RY45_02660.
(6) Uroporphyrinogen III => Precorrin 2. 2 S-Adenosyl-L-methionine + Uroporphyrinogen III <=> 2 S-Adenosyl-L-homocysteine + Precorrin 2 (R03194, EC 2.1.1.107). Catalysed by uroporphyrin-III C-methyltransferase / precorrin-2 dehydrogenase / sirohydrochlorin ferrochelatase: cysG (RY45_13385), RY45_18335, cysG (RY45_21485); uroporphyrin-III C-methyltransferase: RY45_17585; uroporphyrin-III C-methyltransferase: RY45_02655.
(7) Precorrin 2 => Sirohydrochlorin. Precorrin 2 + NAD+ <=> Sirohydrochlorin + NADH + H+ (R03947, EC 1.3.1.76). Catalysed by uroporphyrin-III C-methyltransferase / precorrin-2 dehydrogenase / sirohydrochlorin ferrochelatase: cysG, RY45_18335.
(8) Sirohydrochlorin => Siroheme. Siroheme + 2 H+ <=> Fe2+ + Sirohydrochlorin (R02864, EC 4.99.1.4). Catalysed by uroporphyrin-III C-methyltransferase / precorrin-2 dehydrogenase / sirohydrochlorin ferrochelatase: cysG, RY45_18335.

Pyridoxal phosphate biosynthesis, erythrose-4P => pyridoxal-P (module M00124, complete in this genome):
(1) D-Erythrose 4-phosphate <=> 4-Phospho-D-erythronate. D-Erythrose 4-phosphate + NAD+ + H2O <=> 4-Phospho-D-erythronate + NADH + H+ (R01825, EC 1.2.1.72). Catalysed by D-erythrose 4-phosphate dehydrogenase: gapA (RY45_04400).
(2) 4-Phospho-D-erythronate <=> 2-Oxo-3-hydroxy-4-phosphobutanoate. 4-Phospho-D-erythronate + NAD+ <=> 2-Oxo-3-hydroxy-4-phosphobutanoate + NADH + H+ (R04210, EC 1.1.1.290). Catalysed by erythronate-4-phosphate dehydrogenase: RY45_14090.
(3) 2-Oxo-3-hydroxy-4-phosphobutanoate <=> O-Phospho-4-hydroxy-L-threonine. O-Phospho-4-hydroxy-L-threonine + 2-Oxoglutarate <=> 2-Oxo-3-hydroxy-4-phosphobutanoate + L-Glutamate (R05085, EC 2.6.1.52). Catalysed by phosphoserine aminotransferase: RY45_12780.
(4) O-Phospho-4-hydroxy-L-threonine => 2-Amino-3-oxo-4-phosphonooxybutyrate. O-Phospho-4-hydroxy-L-threonine + NAD+ <=> 2-Amino-3-oxo-4-phosphonooxybutyrate + NADH + H+ (R05681, EC 1.1.1.262). Catalysed by 4-hydroxythreonine-4-phosphate dehydrogenase: RY45_05215.
(5) 2-Amino-3-oxo-4-phosphonooxybutyrate => 3-Amino-2-oxopropyl phosphate. 2-Amino-3-oxo-4-phosphonooxybutyrate <=> 3-Amino-2-oxopropyl phosphate + CO2 (R07406, EC 1.1.1.262). Catalysed by 4-hydroxythreonine-4-phosphate dehydrogenase: RY45_05215.
(6) 3-Amino-2-oxopropyl phosphate => Pyridoxine phosphate. 3-Amino-2-oxopropyl phosphate + 1-Deoxy-D-xylulose 5-phosphate <=> Pyridoxine phosphate + Orthophosphate + 2 H2O (R05838, EC 2.6.99.2). Catalysed by pyridoxine 5-phosphate synthase: RY45_04515.
(7) Pyridoxine phosphate => Pyridoxal phosphate. Pyridoxine phosphate + Oxygen <=> Hydrogen peroxide + Pyridoxal phosphate (R00278, EC 1.4.3.5). Catalysed by pyridoxamine 5'-phosphate oxidase: RY45_07410.

Pyrimidine ribonucleotide biosynthesis, UMP => UDP/UTP,CDP/CTP (module M00052, complete in this genome):
(1) UMP <=> UDP. ATP + UMP <=> ADP + UDP (R00158, EC 2.7.4.22). Catalysed by uridylate kinase: RY45_06305.
(2) UDP <=> UTP. ATP + UDP <=> ADP + UTP (R00156, EC 2.7.4.6). Catalysed by nucleoside-diphosphate kinase: RY45_09570.
(3) UTP => CTP. ATP + UTP + Ammonia <=> ADP + Orthophosphate + CTP (R00571, EC 6.3.4.2). Catalysed by CTP synthase: pyrG (RY45_04600). Alternatively: ATP + UTP + L-Glutamine + H2O <=> ADP + Orthophosphate + CTP + L-Glutamate (R00573, EC 6.3.4.2). Catalysed by CTP synthase: pyrG.
(4) CTP <=> CDP. ATP + CDP <=> ADP + CTP (R00570, EC 2.7.4.6). Catalysed by nucleoside-diphosphate kinase: RY45_09570.

NAD biosynthesis, aspartate => quinolinate => NAD (module M00115, complete in this genome):
(1) L-Aspartate => Iminoaspartate. L-Aspartate + Oxygen <=> Iminoaspartate + Hydrogen peroxide (R00481, EC 1.4.3.16). Catalysed by L-aspartate oxidase: RY45_04465.
(2) Iminoaspartate => Quinolinate. Quinolinate + 2 H2O + Orthophosphate <=> Iminoaspartate + Glycerone phosphate (R04292, EC 2.5.1.72). Catalysed by quinolinate synthase: RY45_18585.
(3) Quinolinate => Nicotinate D-ribonucleotide. Nicotinate D-ribonucleotide + Diphosphate + CO2 <=> Quinolinate + 5-Phospho-alpha-D-ribose 1-diphosphate (R03348, EC 2.4.2.19). Catalysed by nicotinate-nucleotide pyrophosphorylase (carboxylating): RY45_20025.
(4) Nicotinate D-ribonucleotide => Deamino-NAD+. ATP + Nicotinate D-ribonucleotide <=> Diphosphate + Deamino-NAD+ (R03005, EC 2.7.7.18). Catalysed by nicotinate-nucleotide adenylyltransferase: RY45_16760.
(5) Deamino-NAD+ => NAD+. ATP + Deamino-NAD+ + L-Glutamine + H2O <=> AMP + Diphosphate + NAD+ + L-Glutamate (R00257, EC 6.3.5.1). Catalysed by NAD+ synthase (glutamine-hydrolysing): RY45_03945.

Coenzyme A biosynthesis, pantothenate => CoA (module M00120, complete in this genome):
(1) Pantothenate => D-4'-Phosphopantothenate. ATP + Pantothenate <=> ADP + D-4'-Phosphopantothenate (R03018, EC 2.7.1.33). Catalysed by type I pantothenate kinase: RY45_21100.
(2) D-4'-Phosphopantothenate => (R)-4'-Phosphopantothenoyl-L-cysteine. CTP + D-4'-Phosphopantothenate + L-Cysteine <=> CMP + Diphosphate + (R)-4'-Phosphopantothenoyl-L-cysteine (R04231, EC 6.3.2.5). Catalysed by phosphopantothenoylcysteine decarboxylase / phosphopantothenate---cysteine ligase: RY45_01095.
(3) (R)-4'-Phosphopantothenoyl-L-cysteine => Pantetheine 4'-phosphate. (R)-4'-Phosphopantothenoyl-L-cysteine <=> Pantetheine 4'-phosphate + CO2 (R03269, EC 4.1.1.36). Catalysed by phosphopantothenoylcysteine decarboxylase / phosphopantothenate---cysteine ligase: RY45_01095.
(4) Pantetheine 4'-phosphate => Dephospho-CoA. ATP + Pantetheine 4'-phosphate <=> Diphosphate + Dephospho-CoA (R03035, EC 2.7.7.3). Catalysed by pantetheine-phosphate adenylyltransferase: RY45_01125.
(5) Dephospho-CoA => CoA. ATP + Dephospho-CoA <=> ADP + CoA (R00130, EC 2.7.1.24). Catalysed by dephospho-CoA kinase: coaE (RY45_20050).

Biotin biosynthesis, pimeloyl-ACP/CoA => biotin (module M00123, complete in this genome):
(1) Pimeloyl-[acyl-carrier protein] => 8-Amino-7-oxononanoate. Pimeloyl-[acyl-carrier protein] + L-Alanine <=> 8-Amino-7-oxononanoate + Acyl-carrier protein + CO2 (R10124, EC 2.3.1.47). Catalysed by 8-amino-7-oxononanoate synthase: RY45_08120.
(2) New starting compound: Pimeloyl-CoA => 8-Amino-7-oxononanoate. Pimeloyl-CoA + L-Alanine <=> 8-Amino-7-oxononanoate + CoA + CO2 (R03210, EC 2.3.1.47). Catalysed by 8-amino-7-oxononanoate synthase: RY45_08120.
(3) 8-Amino-7-oxononanoate => 7,8-Diaminononanoate. S-Adenosyl-L-methionine + 8-Amino-7-oxononanoate <=> S-Adenosyl-4-methylthio-2-oxobutanoate + 7,8-Diaminononanoate (R03231, EC 2.6.1.62). Catalysed by adenosylmethionine---8-amino-7-oxononanoate aminotransferase: RY45_08110.
(4) 7,8-Diaminononanoate => Dethiobiotin. ATP + 7,8-Diaminononanoate + CO2 <=> ADP + Orthophosphate + Dethiobiotin (R03182, EC 6.3.3.3). Catalysed by dethiobiotin synthetase: bioD (RY45_08130).
(5) Dethiobiotin => Biotin. Dethiobiotin + Sulfur donor + 2 S-Adenosyl-L-methionine + 2 e- + 2 H+ <=> Biotin + 2 L-Methionine + 2 5'-Deoxyadenosine (R01078, EC 2.8.1.6). Catalysed by biotin synthase: RY45_08115.

Molybdenum cofactor biosynthesis, GTP => molybdenum cofactor (module M00880, complete in this genome):
(1) GTP => (8S)-3',8-Cyclo-7,8-dihydroguanosine 5'-triphosphate. GTP + S-Adenosyl-L-methionine + Reduced acceptor <=> (8S)-3',8-Cyclo-7,8-dihydroguanosine 5'-triphosphate + 5'-Deoxyadenosine + L-Methionine + Acceptor (R09394, EC 4.1.99.22). Catalysed by GTP 3',8-cyclase: moaA (RY45_14710).
(2) (8S)-3',8-Cyclo-7,8-dihydroguanosine 5'-triphosphate => Precursor Z. (8S)-3',8-Cyclo-7,8-dihydroguanosine 5'-triphosphate + H2O <=> Precursor Z + Diphosphate (R11372, EC 4.6.1.17). Catalysed by cyclic pyranopterin monophosphate synthase: moaC (RY45_14665).
